iCN718 strain model 509173.8: Peptidoglycan biosynthesis
Organism: Acinetobacter baumannii strain 509173.8
11 reactions and 9 genes.

1. UDP-N-acetylmuramoyl-L-alanine synthetase, EC 6.3.2.8
   L-Alanine + ATP C10H12N5O13P3 + UDP-N-acetylmuramate => ADP C10H12N5O10P2 + H+ + Phosphate + UDP-N-acetylmuramoyl-L-alanine  (cytosol)
   Genes: ABAYE0149

2. UDP-N-acetylmuramoyl-L-alanyl-D-glutamate synthetase, EC 6.3.2.9
   ATP C10H12N5O13P3 + D-Glutamate + UDP-N-acetylmuramoyl-L-alanine => ADP C10H12N5O10P2 + H+ + Phosphate + UDP-N-acetylmuramoyl-L-alanyl-D-glutamate  (cytosol)
   Genes: ABAYE3524

3. UDP-N-acetylmuramoyl-L-alanyl-D-glutamyl-meso-2,6-diaminopimelate synthetase, EC 6.3.2.13
   Meso-2,6-Diaminoheptanedioate + ATP C10H12N5O13P3 + UDP-N-acetylmuramoyl-L-alanyl-D-glutamate => ADP C10H12N5O10P2 + H+ + Phosphate + UDP-N-acetylmuramoyl-L-alanyl-D-gamma-glutamyl-meso-2,6-diaminopimelate  (cytosol)
   Genes: ABAYE0283

4. UDP-N-acetylmuramoyl-L-alanyl-D-glutamyl-meso-2,6-diaminopimeloyl-D-alanyl-D-alanine synthetase, EC 6.3.2.10
   D-Alanyl-D-alanine + ATP C10H12N5O13P3 + UDP-N-acetylmuramoyl-L-alanyl-D-gamma-glutamyl-meso-2,6-diaminopimelate => ADP C10H12N5O10P2 + H+ + Phosphate + UDP-N-acetylmuramoyl-L-alanyl-D-glutamyl-meso-2,6-diaminopimeloyl-D-alanyl-D-alanine  (cytosol)
   Genes: ABAYE0284

5. Phospho-N-acetylmuramoyl-pentapeptide-transferase (meso-2,6-diaminopimelate), EC 2.7.8.13
   Undecaprenyl phosphate + UDP-N-acetylmuramoyl-L-alanyl-D-glutamyl-meso-2,6-diaminopimeloyl-D-alanyl-D-alanine => Undecaprenyl-diphospho-N-acetylmuramoyl-L-alanyl-D-glutamyl-meso-2,6-diaminopimeloyl-D-alanyl-D-alanine + UMP C9H11N2O9P  (cytosol)
   Genes: ABAYE0285

6. UDP-N-acetylglucosamine-N-acetylmuramyl-(pentapeptide)pyrophosphoryl-undecaprenol N-acetylglucosamine transferase, EC 2.4.1.227
   UDP-N-acetyl-D-glucosamine + Undecaprenyl-diphospho-N-acetylmuramoyl-L-alanyl-D-glutamyl-meso-2,6-diaminopimeloyl-D-alanyl-D-alanine => H+ + Undecaprenyl-diphospho-N-acetylmuramoyl-(N-acetylglucosamine)-L-ala-D-glu-meso-2,6-diaminopimeloyl-D-ala-D-ala + UDP C9H11N2O12P2  (cytosol)
   Genes: ABAYE0148

7. GLNSP3, EC 6.3.1.2
   ATP C10H12N5O13P3 + Ammonium + Undecaprenyl-diphospho-N-acetylmuramoyl-(N-acetylglucosamine)-L-ala-D-glu-meso-2,6-diaminopimeloyl-D-ala-D-ala => ADP C10H12N5O10P2 + H+ + Phosphate + Undecaprenyl-diphospho-N-acetylmuramoyl-(N-acetylglucosamine)-L-alanyl-D-glutaminyl-meso-2,6-diaminopimeloyl-D-alanyl-D-alanine  (cytosol)
   Genes: ABAYE1126 or ABAYE1425

8. PPEPTIDO
   Undecaprenyl-diphospho-N-acetylmuramoyl-(N-acetylglucosamine)-L-alanyl-D-glutaminyl-meso-2,6-diaminopimeloyl-D-alanyl-D-alanine => Ppeptido + Undecaprenyl diphosphate  (cytosol)

9. PEPTIDO
   D-Alanine [cytosol] + Ppeptido [cytosol] => 0.8 D-Alanine [extracellular space] + 0.9208 Peptido [cytosol]

10. Undecaprenyl-diphosphatase
   H2O + Undecaprenyl diphosphate => H+ + Phosphate + Undecaprenyl phosphate  (cytosol)
   Genes: ABAYE0716

11. LADMA6
   5 Glycine + Undecaprenyl-diphospho-N-acetylmuramoyl-L-alanyl-D-glutamyl-meso-2,6-diaminopimeloyl-D-alanyl-D-alanine => Undecaprenyl-diphospho-N-acetylmuramoyl-(N-acetylglucosamine)-L-alanyl-D-glutaminyl-meso-2,6-diaminopimeloyl-D-alanyl-D-alanine  (cytosol)